Streptomycin biosynthesis in Streptococcus salivarius
Subsystem of 1316413.3 (emmamglass/PATHGENN), a genome-scale metabolic model of Streptococcus salivarius. It holds 6 reactions and 9 genes.
The model file names no subsystems; reactions are grouped by the subsystem or pathway that their identifiers have in BiGG, VMH, KEGG or MetaCyc, so a group may be only a fragment of its pathway.
Gene identifiers with a prefix, such as lam:LA2_04665, appear to be sequence matches in KEGG and can belong to other species.

1. Hexokinase, EC 2.7.1.1, 2.7.1.2
   D-Glucose + ATP <-> D-glucose-6-phosphate + ADP + H+  (cytosol)
   Genes: lam:LA2_04665 or lcr:LCRIS_00900 or myl:C3E77_01360 or strs:SSAL8618_04185

2. Myo-Inositol-1(Or 4)-Monophosphatase, EC 3.1.3.25
   Inositol 3-phosphate + H2O -> Phosphate + L-Inositol  (cytosol)
   Genes: ssah:HSISS4_00941

3. Dttp:Alpha-D-Glucose-1-Phosphate Thymidylyltransferase, EC 2.7.7.24
   Glucose-1-phosphate + TTP <-> dTDPglucose + PPi  (cytosol)
   Genes: ssr:SALIVB_1259

4. Dtdp-Glucose 4,6-Dehydratase, EC 4.2.1.46
   dTDPglucose -> dTDP-4-oxo-6-deoxy-D-glucose + H2O  (cytosol)
   Genes: ssr:SALIVB_1257

5. dTDP-4-dehydro-6-deoxy-D-glucose 3,5-epimerase, EC 5.1.3.13
   dTDP-4-oxo-6-deoxy-D-glucose <-> dTDP-4-oxo-L-rhamnose  (cytosol)
   Genes: ssr:SALIVB_1258

6. Dtdp-4-Dehydrorhamnose Reductase, EC 1.1.1.133
   dTDP-4-oxo-L-rhamnose + NADPH + H+ <-> dTDP-rhamnose + NADP  (cytosol)
   Genes: ssr:SALIVB_0540

Genes: lam:LA2_04665, lcr:LCRIS_00900, myl:C3E77_01360, strs:SSAL8618_04185, ssah:HSISS4_00941, ssr:SALIVB_0540, ssr:SALIVB_1259, ssr:SALIVB_1257, ssr:SALIVB_1258